One subsystem of AGORA2 Parabacteroides nov ERR1203954, a genome-scale metabolic model of Parabacteroides nov ERR1203954, version 2.01: 10 reactions and 9 genes.
Reactions are grouped by the subsystem they have in other AGORA2 strains.

1. acyl-carrier protein synthase, EC 2.7.8.7
   apoprotein + CoA => acyl carrier protein + H+ + adenosine 3,5-bismonophosphate(4-)  (cytoplasm)

2. 3-methyl-2-oxobutanoate hydroxymethyltransferase, EC 2.1.2.11
   3-methyl-2-oxobutanoate + H2O + 5,10-Methylenetetrahydrofolate => 2-Dehydropantoate + 5,6,7,8-Tetrahydrofolate  (cytoplasm)
   Genes: ERR1203954.contigs.RAST.CDS.3422

3. 2 dehydropantoate 2 reductase, EC 1.1.1.169
   2-Dehydropantoate + H+ + NADPH <=> NADP+ + (R)-Pantoate  (cytoplasm)
   Genes: ERR1203954.contigs.RAST.CDS.191 or ERR1203954.contigs.RAST.CDS.1044

4. pantothenate synthase, EC 6.3.2.1
   beta-alanine + ATP + (R)-Pantoate => AMP + H+ + (R)-Pantothenate + Diphosphate  (cytoplasm)
   Genes: ERR1203954.contigs.RAST.CDS.2069

5. Pantothenate Kinase, EC 2.7.1.33
   ATP + (R)-Pantothenate => D-4-Phosphopantothenate + ADP + H+  (cytoplasm)
   Genes: ERR1203954.contigs.RAST.CDS.2035 or ERR1203954.contigs.RAST.CDS.3091

6. Phosphopantothenate-Cysteine Ligase, EC 6.3.2.-, 6.3.2.5
   D-4-Phosphopantothenate + ATP + L-cysteine => N-((R)-4-Phosphopantothenoyl)-L-cysteine + AMP + H+ + Diphosphate  (cytoplasm)
   Genes: ERR1203954.contigs.RAST.CDS.3541

7. Phosphopantothenoylcysteine Decarboxylase, EC 4.1.1.36
   N-((R)-4-Phosphopantothenoyl)-L-cysteine + H+ => CO2 + Pantetheine 4-phosphate  (cytoplasm)
   Genes: ERR1203954.contigs.RAST.CDS.3541 and ERR1203954.contigs.RAST.CDS.3541

8. Phosphopantetheine Adenylyltransferase (Ec 2.7.7.3)
   ATP + H+ + Pantetheine 4-phosphate => Dephospho-CoA + Diphosphate  (cytoplasm)
   Genes: ERR1203954.contigs.RAST.CDS.2164

9. Dephospho Coenzyme A Kinase, EC 2.7.1.24
   ATP + Dephospho-CoA => ADP + CoA + H+  (cytoplasm)
   Genes: ERR1203954.contigs.RAST.CDS.3658

10. (R)-4-Phosphopantothenate:L-Cysteine Ligase Ec:6.3.2.5
   D-4-Phosphopantothenate + CTP + L-cysteine => N-((R)-4-Phosphopantothenoyl)-L-cysteine + CMP + H+ + Diphosphate  (cytoplasm)
   Genes: ERR1203954.contigs.RAST.CDS.3541

Genes: ERR1203954.contigs.RAST.CDS.3658, ERR1203954.contigs.RAST.CDS.191, ERR1203954.contigs.RAST.CDS.1044, ERR1203954.contigs.RAST.CDS.3422, ERR1203954.contigs.RAST.CDS.2069, ERR1203954.contigs.RAST.CDS.2035, ERR1203954.contigs.RAST.CDS.3091, ERR1203954.contigs.RAST.CDS.3541, ERR1203954.contigs.RAST.CDS.2164

Subsystem: CoA synthesis